KpSC_pan_metabolic_model_v2 (lazzarigioele/paper_gempipe): Selenoamino acid metabolism
Organism: Klebsiella pneumoniae subsp. pneumoniae MGH 78578
12 reactions and 15 genes.
The model file names no subsystems; reactions are grouped by the subsystem or pathway that their identifiers have in BiGG, VMH, KEGG or MetaCyc, so a group may be only a fragment of its pathway.

1. Se-Adenosylselenohomocysteine hydrolase, EC 3.3.1.1
   H2O + Se-Adenosylselenohomocysteine -> Adenosine + Selenohomocysteine  (cytosol)
   Genes: KPN_02462

2. Selanocystathionine beta-synthase, EC 4.2.1.22
   Selenohomocysteine + L-Serine -> H2O + Selenocystathionine  (cytosol)
   Genes: KPN_03409

3. Selenocystathionine L-homocysteine-lyase (deaminating), cytosol, EC 4.4.1.8
   H2O + Selenocystathionine -> Ammonium + Pyruvate + Selenohomocysteine  (cytosol)
   Genes: AH0360_C4PNMANXX_GTAGAGGA-AAGGAGTA_L006_00538 or metB [KPN_03410] or metC [KPN_03428] or metB [KPN_04233] or Klebsiella_pneumoniae_INF310_05280 or Klebsiella_pneumoniae_KSB2_9B_05036 or malY [KPN_01511]

4. Selenate adenylyltransferase, EC 2.7.7.4
   ATP + H+ + Selenate -> Adenylylselenate + Diphosphate  (cytosol)
   Genes: cysN [KPN_03113] and cysD [KPN_03114]

5. Adenylyl-selenate kinase, EC 2.7.1.25
   Adenylylselenate + ATP -> 3'-Phosphoadenylylselenate + ADP + H+  (cytosol)
   Genes: cysC [KPN_03112]

6. Selenomethionine adenosyltransferase, EC 2.5.1.6
   ATP + H2O + Selenomethionine -> Phosphate + Diphosphate + Se-Adenosylselenohomocysteine  (cytosol)
   Genes: metK [KPN_03375]

7. Selenophosphate synthase, EC 2.7.9.3
   ATP + H2O + Selenide -> AMP + Phosphate + Selenophosphate  (cytosol)
   Genes: selD [KPN_01207]

8. O-Acetylhomoserine succinate-lyase (adding cysteine), cytosol, EC 2.5.1.48
   O Acetyl L homoserine + Selenocysteine -> Acetate + Selenocystathionine  (cytosol)
   Genes: metB [KPN_04233]

9. O3-Acetyl-L-serine acetate-lyase (adding hydrogen sulfide), cytosol, EC 2.5.1.47
   O-Acetyl-L-serine + Selenide -> Acetate + H+ + Selenocysteine  (cytosol)
   Genes: cysK [KPN_02761]

10. O-Phosphorylhomoserine succinate-lyase (adding cysteine), cytosol, EC 2.5.1
   H+ + O-Phospho-L-homoserine + Selenocysteine -> Phosphate + Selenocystathionine  (cytosol)
   Genes: metB [KPN_04233]

11. Selenocysteine lyase (nadph)
   H+ + Nicotinamide adenine dinucleotide phosphate - reduced + Selenocysteine <-> L-Alanine + Nicotinamide adenine dinucleotide phosphate + Selenide  (cytosol)
   Genes: 16703_5_14_00530

12. O-Succinyl-L-homoserine succinate-lyase (adding cysteine), cytosol, EC 2.5.1.48
   Selenocysteine + O-Succinyl-L-homoserine -> Selenocystathionine + Succinate  (cytosol)
   Genes: metB [KPN_04233]